AP022324 (sDiegoMart/coralme): Cofactor and Prosthetic Group Biosynthesis, FeS clusters metabolism
Organism: an organism or community that the file does not name
3 reactions and 5 genes.
The model file names no subsystems; reactions are grouped by the subsystem or pathway that their identifiers have in BiGG, VMH, KEGG or MetaCyc, so a group may be only a fragment of its pathway.

reaction | equation | compartment | EC | gene rule | PMID
I2FE2SSfdx: ISC 2Fe 2S Synthesis | 2 Fe2+ + IscU scaffold protein + 2 IscS with bound sulfur + 2 Ferredoxin oxided form 2Fe 2S -> 4 H+ + IscU with bound [2Fe-2S] cluster + 2 IscS sulfur acceptor protein + 2 Ferredoxin oxided form 2Fe 2S | cytosol | 2.8.1.7 | G_PA14_14800 [PA14_14800] and G_PA14_14750 [PPTS312_13620] and (G_PA14_14730 [PPTS312_13600] or G_PA14_37830 [PPTS312_35030]) and G_PA14_14740 [PPTS312_13610] | -
I2FE2SS2fdx: ISC 2Fe 2S Synthesis II | 2 Fe2+ + IscU with bound [2Fe-2S] cluster + 2 IscS with bound sulfur + 2 Ferredoxin oxided form 2Fe 2S -> 4 H+ + 2 IscS sulfur acceptor protein + IscU with two bound [2Fe-2S] clusters + 2 Ferredoxin oxided form 2Fe 2S | cytosol | 2.8.1.7 | G_PA14_14800 [PA14_14800] and G_PA14_14750 [PPTS312_13620] and (G_PA14_14730 [PPTS312_13600] or G_PA14_37830 [PPTS312_35030]) and G_PA14_14740 [PPTS312_13610] | -
I4FE4SRfdx: ISC 4Fe 4S Reduction | 4 H+ + IscU with two bound [2Fe-2S] clusters + 2 Ferredoxin oxided form 2Fe 2S -> IscU with bound [4Fe-4S] cluster + 2 Ferredoxin oxided form 2Fe 2S | cytosol | - | G_PA14_14800 [PA14_14800] and G_PA14_14740 [PPTS312_13610] | -